Folate biosynthesis in an organism or community that the file does not name
Subsystem of 1496.5987.PATRIC.KEGGprot.bhi (csbl/cdifficile_diet_interactions), a genome-scale metabolic model of an organism or community that the file does not name. It holds 12 reactions and 16 genes.
The model file names no subsystems; reactions are grouped by the subsystem or pathway that their identifiers have in BiGG, VMH, KEGG or MetaCyc, so a group may be only a fragment of its pathway.
The model names genes by KEGG entries, such as cdf:CD630_14490. These are probably homologs, not this organism's own genes.

1. Gtp 8,9-Hydrolase (rxn00302_c), EC 3.5.4.16
   H2O + GTP -> Formamidopyrimidine nucleoside triphosphate + H+  (cytosol)
   Genes: cdf:CD630_14490 or ccoc:CCON33237_0885 or fva:FV113G1_34140

2. Formamidopyrimidine Nucleoside Triphosphate Amidohydrolase (rxn03419_c), EC 3.5.4.16
   H2O + Formamidopyrimidine nucleoside triphosphate <-> 2,5-Diaminopyrimidine nucleoside triphosphate + Formate + H+  (cytosol)
   Genes: cdf:CD630_14490 or ccoc:CCON33237_0885 or fva:FV113G1_34140

3. 2,5-Diaminopyrimidine Nucleoside Triphosphate Mutase (rxn03421_c), EC 3.5.4.16
   2,5-Diaminopyrimidine nucleoside triphosphate <-> 2,5-Diamino-6-(5'-triphosphoryl-3',4'-trihydroxy-2'-oxopentyl)- amino-4-oxopyrimidine  (cytosol)
   Genes: cdf:CD630_14490 or ccoc:CCON33237_0885 or fva:FV113G1_34140

4. 2-Amino-4-Hydroxy-6-(Erythro-1,2,3-Trihydroxypropyl) Dihydropteridine Triphosphate Hydrolase (rxn03174_c), EC 3.5.4.16
   2,5-Diamino-6-(5'-triphosphoryl-3',4'-trihydroxy-2'-oxopentyl)- amino-4-oxopyrimidine -> 7,8-Dihydroneopterin 3'-triphosphate + H2O  (cytosol)
   Genes: cdf:CD630_14490 or ccoc:CCON33237_0885 or fva:FV113G1_34140

5. 2-Amino-4-Hydroxy-6-(Erythro-1,2,3-Trihydroxypropyl) Dihydropteridine Triphosphate Phosphohydrolase (Alkaline Optimum) (rxn03167_c), EC 3.1.3.1
   3 H2O + 7,8-Dihydroneopterin 3'-triphosphate -> Dihydroneopterin + 3 Phosphate + 2 H+  (cytosol)
   Genes: pmo:Pmob_1448 or llm:llmg_1854

6. Dihydroneopterin Aldolase (rxn30368_c), EC 4.1.2.25
   Dihydroneopterin <-> Glycolaldehyde + 6-hydroxymethyl dihydropterin  (cytosol)
   Genes: cdf:CD630_14510

7. 2-amino-4-hydroxy-6-hydroxymethyldihydropteridine diphosphokinase (rxn30396_c), EC 2.7.6.3
   6-hydroxymethyl dihydropterin + ATP <-> AMP + 2 H+ + 2-Amino-4-hydroxy-6-hydroxymethyl-7-8-dihydropteridinediphosphate  (cytosol)
   Genes: cdf:CD630_14520

8. (2-amino-4-hydroxy-7,8-dihydropteridin-6-yl)methyl-diphosphate:4-aminobenzoate 2-amino-4-hydroxydihydropteridine-6-methenyltransferase (rxn30380_c), EC 2.5.1.15
   2-Amino-4-hydroxy-6-hydroxymethyl-7-8-dihydropteridinediphosphate + ABEE -> Dihydropteroate + PPi  (cytosol)
   Genes: pdc:CDIF630_01614

9. 7,8-dihydrofolate synthetase (rxn19488_c), EC 6.3.2.12, 6.3.2.17
   ATP + L-Glutamate + Dihydropteroate -> ADP + Phosphate + H+ + Dihydrofolate  (cytosol)
   Genes: cdc:CD196_3065

10. Molybdenum Cofactor Biosynthesis Protein 1 (rxn24829_c), EC 4.1.99.18
   H2O + GTP -> 8-amino-2,12,12-trihydroxy-4,4a,5a,6,9,10,11,11a,12,12a-decahydro-[1,3,2]dioxaphosphinino[4',5':5,6]pyrano[3,2-g]pteridine 2-oxide + PPi + H+  (cytosol)
   Genes: mev:Metev_1605 or abi:Aboo_1203 or cdf:CD630_17130

11. Aminodeoxychorismate Synthase (rxn20499_c), EC 2.6.1.85
   Chorismate + L-Glutamine <-> L-Glutamate + ADC  (cytosol)
   Genes: cdf:CD630_14450 or cdc:CD196_1318

12. Aminodeoxychorismate Lyase (rxn19071_c), EC 4.1.3.38
   ADC -> ABEE + Pyruvate + H+  (cytosol)
   Genes: cdf:CD630_14470 or cst:CLOST_1762